Glucosinolate biosynthesis in Rickettsia rhipicephali (strain 3-7-female6-CWPP)
Subsystem of Path2Models BMID000000140773, a genome-scale metabolic model of Rickettsia rhipicephali (strain 3-7-female6-CWPP). It holds 3 reactions and 1 gene.
The model assigns no subsystems; reactions are grouped by the KEGG pathway of their KEGG reaction, so a group may be only a fragment of its pathway. Arrows are two-way because the pipeline did not curate directions.

- 3-methyl-2-oxobutanoate + L-glutamate <-> L-valine zwitterion + 2-oxoglutarate in the intracellular. L-Valine:2-oxoglutarate aminotransferase (EC 2.6.1.42, 2.6.1.6), encoded by MCC_03880. KEGG R01214.
- 2-oxoglutarate + L-isoleucine zwitterion <-> (S)-3-methyl-2-oxovalerate + L-glutamate in the intracellular. L-Isoleucine:2-oxoglutarate aminotransferase (EC 2.6.1.42, 2.6.1.67), encoded by MCC_03880. KEGG R02199.
- 4-methyl-2-oxopentanoate + L-glutamate <-> L-leucine zwitterion + 2-oxoglutarate in the intracellular. L-Leucine:2-oxoglutarate aminotransferase (EC 2.6.1.42, 2.6.1.6, 2.6.1.67), encoded by MCC_03880. KEGG R01090.